One subsystem of 1349.244 (emmamglass/PATHGENN), a genome-scale metabolic model of Streptococcus uberis: 19 reactions and 31 genes.
The model file names no subsystems; reactions are grouped by the subsystem or pathway that their identifiers have in BiGG, VMH, KEGG or MetaCyc, so a group may be only a fragment of its pathway.
The model names genes by KEGG entries, such as boj:CBF45_02215. These are probably homologs, not this organism's own genes.

- NADP + beta-D-Glucose <-> Gluconolactone + NADPH + H+ in the cytosol. beta-D-Glucose:NADP+ 1-oxoreductase (EC 1.1.1.119, 1.1.1.47), encoded by boj:CBF45_02215.
- NAD + beta-D-Glucose <-> NADH + H+ + Gluconolactone in the cytosol. beta-D-Glucose:NAD+ 1-oxoreductase (EC 1.1.1.118, 1.1.1.47), encoded by boj:CBF45_02215.
- D-Ribose + ATP <-> ribose-5-phosphate + ADP + H+ in the cytosol. Ribokinase (EC 2.7.1.15), encoded by mbj:KQ51_01759 or sub:SUB1311 or thq:T2812B_09120 or sfr:Sfri_3407.
- ATP + ribose-5-phosphate <-> AMP + H+ + PRPP in the cytosol. 5-phosphoribose pyrophosphorylase (EC 2.7.6.1), encoded by sub:SUB0020 or sub:SUB0850.
- ribose-5-phosphate <-> D-Ribulose5-phosphate in the cytosol. 5-phosphoribose isomerase (EC 5.3.1.6), encoded by sub:SUB1050.
- 6-Phospho-D-gluconate + NADP <-> D-Ribulose5-phosphate + NADPH + CO2 in the cytosol. Phosphogluconate Dehydrogenase (Decarboxylating) (EC 1.1.1.351, 1.1.1.44), encoded by sub:SUB0199 or snu:SPNA45_01674.
- D-Ribulose5-phosphate <-> D-Xylulose5-phosphate in the cytosol. Erythrose-4-Phosphate Epimerase (EC 5.1.3.1), encoded by sub:SUB1640.
- D-Xylulose5-phosphate + alpha-D-Ribose 5-phosphate <-> Glyceraldehyde3-phosphate + Sedoheptulose7-phosphate in the cytosol. Transketolase (EC 2.2.1.1), encoded by sub:SUB0291 or apv:Apar_0129 or sub:SUB1757 or sub:SUB1758.
- Sedoheptulose7-phosphate + Glyceraldehyde3-phosphate <-> D-Erythrose4-phosphate + D-fructose-6-phosphate in the cytosol. Transaldolase (EC 2.2.1.2), encoded by sub:SUB0161 or sub:SUB1428.
- D-Xylulose5-phosphate + D-Erythrose4-phosphate <-> Glyceraldehyde3-phosphate + 6-O-phosphonato-beta-D-fructofuranose in the cytosol. D-Fructose 6-phosphate:D-glyceraldehyde-3-phosphate glycolaldehyde transferase (EC 2.2.1.1), encoded by sub:SUB0291 or apv:Apar_0129 or sub:SUB1757 or sub:SUB1758.
- deoxyribose-5-phosphate <-> Acetaldehyde + Glyceraldehyde3-phosphate in the cytosol. 2-Deoxy-D-Ribose-5-Phosphate Acetaldehyde-Lyase (D-Glyceraldehyde-3-Phosphate-Forming) (EC 4.1.2.4), encoded by sub:SUB0952.
- 2-Keto-3-deoxy-6-phosphogluconate <-> Pyruvate + Glyceraldehyde3-phosphate in the cytosol. 2-Dehydro-3-Deoxy-D-Gluconate-6-Phosphate D-Glyceraldehyde-3-Phosphate-Lyase (EC 4.1.2.-, 4.1.2.14), encoded by sub:SUB1204 or sub:SUB1601.
- Glycerate + ATP <-> ADP + H+ + 2-Phospho-D-glycerate in the cytosol. ATP:(R)-glycerate 2-phosphotransferase (EC 2.7.1.-, 2.7.1.165, 2.7.1.31), encoded by caer:CSV91_07250 or sub:SUB1728 or crn:CAR_c01630.
- ATP + 2-keto-3-deoxygluconate <-> 2-Dehydro-3-deoxy-D-galactonate 6-phosphate + ADP + H+ in the cytosol. ATP:2-dehydro-3-deoxy-D-gluconate 6-phosphotransferase (EC 2.7.1.45), encoded by sub:SUB1602 or sub:SUB1207 or pse:NH8B_4087.
- GLCN + ATP <-> ADP + H+ + 6-Phospho-D-gluconate in the cytosol. Gluconokinase (EC 2.7.1.12), encoded by sub:SUB0201.
- 6-phospho-D-glucono-1-5-lactone + H2O <-> H+ + 6-Phospho-D-gluconate in the cytosol. 6-Phosphogluconolactonase (EC 3.1.1.31), encoded by sub:SUB1117.
- Ribose 1-phosphate <-> alpha-D-Ribose 5-phosphate in the cytosol. Phosphoglucomutase (EC 5.4.2.2, 5.4.2.7), encoded by salx:SALLE_v1c03860 or sub:SUB1049 or sub:SUB0946.
- deoxyribose-1-phosphate <-> deoxyribose-5-phosphate in the cytosol. 2-Deoxy-D-ribose 1-phosphate 1,5-phosphomutase (EC 5.4.2.7), encoded by sub:SUB1049.
- deoxyribose-5-phosphate + ADP + H+ <-> Thyminose + ATP in the cytosol. Deoxyribokinase (EC 2.7.1.15), encoded by mbj:KQ51_01759 or sub:SUB1311 or thq:T2812B_09120 or sfr:Sfri_3407.

Genes: boj:CBF45_02215, mbj:KQ51_01759, sub:SUB1311, thq:T2812B_09120, sfr:Sfri_3407, caer:CSV91_07250, sub:SUB1728, crn:CAR_c01630, sub:SUB0161, sub:SUB1428, sub:SUB0020, sub:SUB0850, sub:SUB0199, snu:SPNA45_01674, sub:SUB0291, apv:Apar_0129, sub:SUB1757, sub:SUB1758, sub:SUB1602, sub:SUB1207, pse:NH8B_4087, sub:SUB0201, sub:SUB1640, sub:SUB1050, sub:SUB0952, salx:SALLE_v1c03860, sub:SUB1049, sub:SUB0946, sub:SUB1204, sub:SUB1601, sub:SUB1117

Subsystem: Pentose phosphate pathway